A KEGG organism pathway
Organism: Oceanobacillus jeddahense (Prokaryotes > Bacteria > Bacilli > Oceanobacillus)
Projected from a reference pathway through KEGG orthologs, so not all of it need apply to this organism.
Only part of this genome's gene assignments is listed here.

[Reaction sequence 1]
1) Acetyl-[acyl-carrier protein] + Malonyl-[acyl-carrier protein] => Acetoacetyl-[acp]. Acetyl-[acyl-carrier protein] + Malonyl-[acyl-carrier protein] <=> Acetoacetyl-[acp] + CO2 + Acyl-carrier protein (R04355, EC 2.3.1.179). Catalysed by 3-oxoacyl-[acyl-carrier-protein] synthase II: NP439_03430, fabF (NP439_17365).
2) Acetoacetyl-[acp] => (3R)-3-Hydroxybutanoyl-[acyl-carrier protein]. (3R)-3-Hydroxybutanoyl-[acyl-carrier protein] + NADP+ <=> Acetoacetyl-[acp] + NADPH + H+ (R04533, EC 1.1.1.100). Catalysed by 3-oxoacyl-[acyl-carrier protein] reductase: NP439_01405, NP439_15655, fabG (NP439_16125), NP439_20390, NP439_20785, NP439_20905, NP439_23540, NP439_24095.
3) (3R)-3-Hydroxybutanoyl-[acyl-carrier protein] => But-2-enoyl-[acyl-carrier protein]. (3R)-3-Hydroxybutanoyl-[acyl-carrier protein] <=> But-2-enoyl-[acyl-carrier protein] + H2O (R04428, EC 4.2.1.59). Catalysed by 3-hydroxyacyl-[acyl-carrier-protein] dehydratase: fabZ (NP439_21535).
4) But-2-enoyl-[acyl-carrier protein] => Butyryl-[acp]. Butyryl-[acp] + NAD+ <=> But-2-enoyl-[acyl-carrier protein] + NADH + H+ (R04429, EC 1.3.1.9). Catalysed by enoyl-[acyl-carrier protein] reductase I: fabI (NP439_01435). Alternatively: Butyryl-[acp] + NADP+ <=> But-2-enoyl-[acyl-carrier protein] + NADPH + H+ (R04430, EC 1.3.1.10). Catalysed by enoyl-[acyl-carrier protein] reductase I: fabI.
5) Butyryl-[acp] + Malonyl-[acyl-carrier protein] => 3-Oxohexanoyl-[acp]. Butyryl-[acp] + Malonyl-[acyl-carrier protein] <=> 3-Oxohexanoyl-[acp] + CO2 + Acyl-carrier protein (R04952, EC 2.3.1.179). Catalysed by 3-oxoacyl-[acyl-carrier-protein] synthase II: NP439_03430, fabF.
6) 3-Oxohexanoyl-[acp] => (3R)-3-Hydroxyhexanoyl-[acyl-carrier protein]. (3R)-3-Hydroxyhexanoyl-[acyl-carrier protein] + NADP+ <=> 3-Oxohexanoyl-[acp] + NADPH + H+ (R04953, EC 1.1.1.100). Catalysed by 3-oxoacyl-[acyl-carrier protein] reductase: NP439_01405, NP439_15655, fabG, NP439_20390, NP439_20785, NP439_20905, NP439_23540, NP439_24095.
7) (3R)-3-Hydroxyhexanoyl-[acyl-carrier protein] => trans-Hex-2-enoyl-[acp]. (3R)-3-Hydroxyhexanoyl-[acyl-carrier protein] <=> trans-Hex-2-enoyl-[acp] + H2O (R04954, EC 4.2.1.59). Catalysed by 3-hydroxyacyl-[acyl-carrier-protein] dehydratase: fabZ.
8) trans-Hex-2-enoyl-[acp] => Hexanoyl-[acp]. Hexanoyl-[acp] + NAD+ <=> trans-Hex-2-enoyl-[acp] + NADH + H+ (R04955, EC 1.3.1.9). Catalysed by enoyl-[acyl-carrier protein] reductase I: fabI. Alternatively: Hexanoyl-[acp] + NADP+ <=> trans-Hex-2-enoyl-[acp] + NADPH + H+ (R04956, EC 1.3.1.10). Catalysed by enoyl-[acyl-carrier protein] reductase I: fabI.
9) Hexanoyl-[acp] + Malonyl-[acyl-carrier protein] => 3-Oxooctanoyl-[acp]. Hexanoyl-[acp] + Malonyl-[acyl-carrier protein] <=> 3-Oxooctanoyl-[acp] + CO2 + Acyl-carrier protein (R04957, EC 2.3.1.179). Catalysed by 3-oxoacyl-[acyl-carrier-protein] synthase II: NP439_03430, fabF.
10) 3-Oxooctanoyl-[acp] => (3R)-3-Hydroxyoctanoyl-[acyl-carrier protein]. (3R)-3-Hydroxyoctanoyl-[acyl-carrier protein] + NADP+ <=> 3-Oxooctanoyl-[acp] + NADPH + H+ (R04536, EC 1.1.1.100). Catalysed by 3-oxoacyl-[acyl-carrier protein] reductase: NP439_01405, NP439_15655, fabG, NP439_20390, NP439_20785, NP439_20905, NP439_23540, NP439_24095.
11) (3R)-3-Hydroxyoctanoyl-[acyl-carrier protein] => trans-Oct-2-enoyl-[acp]. (3R)-3-Hydroxyoctanoyl-[acyl-carrier protein] <=> trans-Oct-2-enoyl-[acp] + H2O (R04537, EC 4.2.1.59). Catalysed by 3-hydroxyacyl-[acyl-carrier-protein] dehydratase: fabZ.
12) trans-Oct-2-enoyl-[acp] => Octanoyl-[acp]. Octanoyl-[acp] + NAD+ <=> trans-Oct-2-enoyl-[acp] + NADH + H+ (R04958, EC 1.3.1.9). Catalysed by enoyl-[acyl-carrier protein] reductase I: fabI. Alternatively: Octanoyl-[acp] + NADP+ <=> trans-Oct-2-enoyl-[acp] + NADPH + H+ (R04959, EC 1.3.1.10). Catalysed by enoyl-[acyl-carrier protein] reductase I: fabI.
13) Octanoyl-[acp] + Malonyl-[acyl-carrier protein] => 3-Oxodecanoyl-[acp]. Octanoyl-[acp] + Malonyl-[acyl-carrier protein] <=> 3-Oxodecanoyl-[acp] + CO2 + Acyl-carrier protein (R04960, EC 2.3.1.179). Catalysed by 3-oxoacyl-[acyl-carrier-protein] synthase II: NP439_03430, fabF.
14) 3-Oxodecanoyl-[acp] => (3R)-3-Hydroxydecanoyl-[acyl-carrier protein]. (3R)-3-Hydroxydecanoyl-[acyl-carrier protein] + NADP+ <=> 3-Oxodecanoyl-[acp] + NADPH (R04534, EC 1.1.1.100). Catalysed by 3-oxoacyl-[acyl-carrier protein] reductase: NP439_01405, NP439_15655, fabG, NP439_20390, NP439_20785, NP439_20905, NP439_23540, NP439_24095.
15) (3R)-3-Hydroxydecanoyl-[acyl-carrier protein] => trans-Dec-2-enoyl-[acp]. (3R)-3-Hydroxydecanoyl-[acyl-carrier protein] <=> trans-Dec-2-enoyl-[acp] + H2O (R04535, EC 4.2.1.59). Catalysed by 3-hydroxyacyl-[acyl-carrier-protein] dehydratase: fabZ.
16) trans-Dec-2-enoyl-[acp] => Decanoyl-[acp]. Decanoyl-[acp] + NAD+ <=> trans-Dec-2-enoyl-[acp] + NADH + H+ (R04961, EC 1.3.1.9). Catalysed by enoyl-[acyl-carrier protein] reductase I: fabI. Alternatively: Decanoyl-[acp] + NADP+ <=> trans-Dec-2-enoyl-[acp] + NADPH + H+ (R04962, EC 1.3.1.10). Catalysed by enoyl-[acyl-carrier protein] reductase I: fabI.
17) Decanoyl-[acp] + Malonyl-[acyl-carrier protein] => 3-Oxododecanoyl-[acp]. Decanoyl-[acp] + Malonyl-[acyl-carrier protein] <=> 3-Oxododecanoyl-[acp] + CO2 + Acyl-carrier protein (R04963, EC 2.3.1.179). Catalysed by 3-oxoacyl-[acyl-carrier-protein] synthase II: NP439_03430, fabF.
18) 3-Oxododecanoyl-[acp] => (3R)-3-Hydroxydodecanoyl-[acyl-carrier protein]. (3R)-3-Hydroxydodecanoyl-[acyl-carrier protein] + NADP+ <=> 3-Oxododecanoyl-[acp] + NADPH + H+ (R04964, EC 1.1.1.100). Catalysed by 3-oxoacyl-[acyl-carrier protein] reductase: NP439_01405, NP439_15655, fabG, NP439_20390, NP439_20785, NP439_20905, NP439_23540, NP439_24095.
19) (3R)-3-Hydroxydodecanoyl-[acyl-carrier protein] => trans-Dodec-2-enoyl-[acp]. (3R)-3-Hydroxydodecanoyl-[acyl-carrier protein] <=> trans-Dodec-2-enoyl-[acp] + H2O (R04965, EC 4.2.1.59). Catalysed by 3-hydroxyacyl-[acyl-carrier-protein] dehydratase: fabZ.
20) trans-Dodec-2-enoyl-[acp] => Dodecanoyl-[acyl-carrier protein]. Dodecanoyl-[acyl-carrier protein] + NAD+ <=> trans-Dodec-2-enoyl-[acp] + NADH + H+ (R04724, EC 1.3.1.9). Catalysed by enoyl-[acyl-carrier protein] reductase I: fabI. Alternatively: Dodecanoyl-[acyl-carrier protein] + NADP+ <=> trans-Dodec-2-enoyl-[acp] + NADPH + H+ (R04725, EC 1.3.1.10). Catalysed by enoyl-[acyl-carrier protein] reductase I: fabI.
21) Dodecanoyl-[acyl-carrier protein] + Malonyl-[acyl-carrier protein] => 3-Oxotetradecanoyl-[acp]. Dodecanoyl-[acyl-carrier protein] + Malonyl-[acyl-carrier protein] <=> 3-Oxotetradecanoyl-[acp] + CO2 + Acyl-carrier protein (R04726, EC 2.3.1.179). Catalysed by 3-oxoacyl-[acyl-carrier-protein] synthase II: NP439_03430, fabF.
22) 3-Oxotetradecanoyl-[acp] => (3R)-3-Hydroxytetradecanoyl-[acyl-carrier protein]. (3R)-3-Hydroxytetradecanoyl-[acyl-carrier protein] + NADP+ <=> 3-Oxotetradecanoyl-[acp] + NADPH + H+ (R04566, EC 1.1.1.100). Catalysed by 3-oxoacyl-[acyl-carrier protein] reductase: NP439_01405, NP439_15655, fabG, NP439_20390, NP439_20785, NP439_20905, NP439_23540, NP439_24095.
23) (3R)-3-Hydroxytetradecanoyl-[acyl-carrier protein] => trans-Tetradec-2-enoyl-[acp]. (3R)-3-Hydroxytetradecanoyl-[acyl-carrier protein] <=> trans-Tetradec-2-enoyl-[acp] + H2O (R04568, EC 4.2.1.59). Catalysed by 3-hydroxyacyl-[acyl-carrier-protein] dehydratase: fabZ.
24) trans-Tetradec-2-enoyl-[acp] => Tetradecanoyl-[acp]. Tetradecanoyl-[acp] + NAD+ <=> trans-Tetradec-2-enoyl-[acp] + NADH + H+ (R04966, EC 1.3.1.9). Catalysed by enoyl-[acyl-carrier protein] reductase I: fabI. Alternatively: Tetradecanoyl-[acp] + NADP+ <=> trans-Tetradec-2-enoyl-[acp] + NADPH + H+ (R04967, EC 1.3.1.10). Catalysed by enoyl-[acyl-carrier protein] reductase I: fabI.
25) Tetradecanoyl-[acp] + Malonyl-[acyl-carrier protein] => 3-Oxohexadecanoyl-[acp]. Tetradecanoyl-[acp] + Malonyl-[acyl-carrier protein] <=> 3-Oxohexadecanoyl-[acp] + CO2 + Acyl-carrier protein (R04968, EC 2.3.1.179). Catalysed by 3-oxoacyl-[acyl-carrier-protein] synthase II: NP439_03430, fabF.
26) 3-Oxohexadecanoyl-[acp] => (3R)-3-Hydroxypalmitoyl-[acyl-carrier protein]. (3R)-3-Hydroxypalmitoyl-[acyl-carrier protein] + NADP+ <=> 3-Oxohexadecanoyl-[acp] + NADPH + H+ (R04543, EC 1.1.1.100). Catalysed by 3-oxoacyl-[acyl-carrier protein] reductase: NP439_01405, NP439_15655, fabG, NP439_20390, NP439_20785, NP439_20905, NP439_23540, NP439_24095.
27) (3R)-3-Hydroxypalmitoyl-[acyl-carrier protein] => trans-Hexadec-2-enoyl-[acp]. (3R)-3-Hydroxypalmitoyl-[acyl-carrier protein] <=> trans-Hexadec-2-enoyl-[acp] + H2O (R04544, EC 4.2.1.59). Catalysed by 3-hydroxyacyl-[acyl-carrier-protein] dehydratase: fabZ.
28) trans-Hexadec-2-enoyl-[acp] => Hexadecanoyl-[acp]. Hexadecanoyl-[acp] + NAD+ <=> trans-Hexadec-2-enoyl-[acp] + NADH + H+ (R04969, EC 1.3.1.9). Catalysed by enoyl-[acyl-carrier protein] reductase I: fabI. Alternatively: Hexadecanoyl-[acp] + NADP+ <=> trans-Hexadec-2-enoyl-[acp] + NADPH + H+ (R04970, EC 1.3.1.10). Catalysed by enoyl-[acyl-carrier protein] reductase I: fabI.

[Reaction sequence 2 (genes listed for only part of it)]
1) Palmitoyl-CoA => trans-Hexadec-2-enoyl-CoA. Reaction R01279.
2) trans-Hexadec-2-enoyl-CoA <=> (S)-3-Hydroxyhexadecanoyl-CoA. (S)-3-Hydroxyhexadecanoyl-CoA <=> trans-Hexadec-2-enoyl-CoA + H2O (R04738, EC 4.2.1.17). Catalysed by enoyl-CoA hydratase: NP439_11880.
3) (S)-3-Hydroxyhexadecanoyl-CoA <=> 3-Oxopalmitoyl-CoA. (S)-3-Hydroxyhexadecanoyl-CoA + NAD+ <=> 3-Oxopalmitoyl-CoA + NADH + H+ (R04737, EC 1.1.1.35). Catalysed by 3-hydroxyacyl-CoA dehydrogenase: NP439_18330.
4) 3-Oxopalmitoyl-CoA <=> Tetradecanoyl-CoA + Acetyl-CoA. Tetradecanoyl-CoA + Acetyl-CoA <=> CoA + 3-Oxopalmitoyl-CoA (R03991, EC 2.3.1.16). Catalysed by acetyl-CoA acyltransferase: NP439_18325, NP439_19705.
5) Tetradecanoyl-CoA => trans-Tetradec-2-enoyl-CoA. Reaction R03990.
6) trans-Tetradec-2-enoyl-CoA <=> (S)-3-Hydroxytetradecanoyl-CoA. (S)-3-Hydroxytetradecanoyl-CoA <=> trans-Tetradec-2-enoyl-CoA + H2O (R04740, EC 4.2.1.17). Catalysed by enoyl-CoA hydratase: NP439_11880.
7) (S)-3-Hydroxytetradecanoyl-CoA <=> 3-Oxotetradecanoyl-CoA. (S)-3-Hydroxytetradecanoyl-CoA + NAD+ <=> 3-Oxotetradecanoyl-CoA + NADH (R04739, EC 1.1.1.35). Catalysed by 3-hydroxyacyl-CoA dehydrogenase: NP439_18330.
8) 3-Oxotetradecanoyl-CoA <=> Lauroyl-CoA + Acetyl-CoA. Lauroyl-CoA + Acetyl-CoA <=> CoA + 3-Oxotetradecanoyl-CoA (R03858, EC 2.3.1.16). Catalysed by acetyl-CoA acyltransferase: NP439_18325, NP439_19705.
9) Lauroyl-CoA => 2-trans-Dodecenoyl-CoA. Reaction R03857.
10) 2-trans-Dodecenoyl-CoA <=> (S)-3-Hydroxydodecanoyl-CoA. (S)-3-Hydroxydodecanoyl-CoA <=> 2-trans-Dodecenoyl-CoA + H2O (R04170, EC 4.2.1.17). Catalysed by enoyl-CoA hydratase: NP439_11880.
11) (S)-3-Hydroxydodecanoyl-CoA <=> 3-Oxododecanoyl-CoA. (S)-3-Hydroxydodecanoyl-CoA + NAD+ <=> 3-Oxododecanoyl-CoA + NADH + H+ (R04741, EC 1.1.1.35). Catalysed by 3-hydroxyacyl-CoA dehydrogenase: NP439_18330.
12) 3-Oxododecanoyl-CoA <=> Decanoyl-CoA + Acetyl-CoA. Decanoyl-CoA + Acetyl-CoA <=> CoA + 3-Oxododecanoyl-CoA (R04742, EC 2.3.1.16). Catalysed by acetyl-CoA acyltransferase: NP439_18325, NP439_19705.
13) Decanoyl-CoA => trans-Dec-2-enoyl-CoA. Reaction R04754.
14) trans-Dec-2-enoyl-CoA <=> (S)-Hydroxydecanoyl-CoA. (S)-Hydroxydecanoyl-CoA <=> trans-Dec-2-enoyl-CoA + H2O (R04744, EC 4.2.1.17). Catalysed by enoyl-CoA hydratase: NP439_11880.
15) (S)-Hydroxydecanoyl-CoA <=> 3-Oxodecanoyl-CoA. (S)-Hydroxydecanoyl-CoA + NAD+ <=> 3-Oxodecanoyl-CoA + NADH + H+ (R04743, EC 1.1.1.35). Catalysed by 3-hydroxyacyl-CoA dehydrogenase: NP439_18330.
16) 3-Oxodecanoyl-CoA <=> Octanoyl-CoA + Acetyl-CoA. Octanoyl-CoA + Acetyl-CoA <=> CoA + 3-Oxodecanoyl-CoA (R03778, EC 2.3.1.16). Catalysed by acetyl-CoA acyltransferase: NP439_18325, NP439_19705.
17) Octanoyl-CoA => trans-Oct-2-enoyl-CoA. Reaction R03777.
18) trans-Oct-2-enoyl-CoA <=> (S)-3-Hydroxyoctanoyl-CoA. (S)-3-Hydroxyoctanoyl-CoA <=> trans-Oct-2-enoyl-CoA + H2O (R04746, EC 4.2.1.17). Catalysed by enoyl-CoA hydratase: NP439_11880.
19) (S)-3-Hydroxyoctanoyl-CoA <=> 3-Oxooctanoyl-CoA. (S)-3-Hydroxyoctanoyl-CoA + NAD+ <=> 3-Oxooctanoyl-CoA + NADH + H+ (R04745, EC 1.1.1.35). Catalysed by 3-hydroxyacyl-CoA dehydrogenase: NP439_18330.
20) 3-Oxooctanoyl-CoA <=> Hexanoyl-CoA + Acetyl-CoA. Hexanoyl-CoA + Acetyl-CoA <=> CoA + 3-Oxooctanoyl-CoA (R04747, EC 2.3.1.16). Catalysed by acetyl-CoA acyltransferase: NP439_18325, NP439_19705.
21) Hexanoyl-CoA => trans-Hex-2-enoyl-CoA. Hexanoyl-CoA + FAD <=> trans-Hex-2-enoyl-CoA + FADH2 (R04751, EC 1.3.8.1). Catalysed by butyryl-CoA dehydrogenase: NP439_21900.
22) trans-Hex-2-enoyl-CoA <=> (S)-Hydroxyhexanoyl-CoA. Reaction R04749.
23) (S)-Hydroxyhexanoyl-CoA <=> 3-Oxohexanoyl-CoA. (S)-Hydroxyhexanoyl-CoA + NAD+ <=> 3-Oxohexanoyl-CoA + NADH + H+ (R04748, EC 1.1.1.35). Catalysed by 3-hydroxyacyl-CoA dehydrogenase: NP439_18330.
24) 3-Oxohexanoyl-CoA <=> Butanoyl-CoA + Acetyl-CoA. Acetyl-CoA + Butanoyl-CoA <=> CoA + 3-Oxohexanoyl-CoA (R01177, EC 2.3.1.16, 2.3.1.9). Catalysed by acetyl-CoA C-acetyltransferase: NP439_04120, NP439_18635, NP439_21915, NP439_24080; acetyl-CoA acyltransferase: NP439_18325, NP439_19705.
25) Butanoyl-CoA <=> Crotonoyl-CoA. Butanoyl-CoA + FAD <=> FADH2 + Crotonoyl-CoA (R01175, EC 1.3.8.1). Catalysed by butyryl-CoA dehydrogenase: NP439_21900.
26) Crotonoyl-CoA <=> (S)-3-Hydroxybutanoyl-CoA. (S)-3-Hydroxybutanoyl-CoA <=> Crotonoyl-CoA + H2O (R03026, EC 4.2.1.17). Catalysed by enoyl-CoA hydratase: NP439_11880.
27) (S)-3-Hydroxybutanoyl-CoA <=> Acetoacetyl-CoA. (S)-3-Hydroxybutanoyl-CoA + NAD+ <=> Acetoacetyl-CoA + NADH + H+ (R01975, EC 1.1.1.35). Catalysed by 3-hydroxyacyl-CoA dehydrogenase: NP439_18330.
28) Acetoacetyl-CoA <=> Acetyl-CoA. 2 Acetyl-CoA <=> CoA + Acetoacetyl-CoA (R00238, EC 2.3.1.16, 2.3.1.9). Catalysed by acetyl-CoA C-acetyltransferase: NP439_04120, NP439_18635, NP439_21915, NP439_24080; acetyl-CoA acyltransferase: NP439_18325, NP439_19705.

[Reaction sequence 3 (genes listed for only part of it)]
1) Acetyl-CoA => Malonyl-CoA. ATP + Acetyl-CoA + HCO3- <=> ADP + Orthophosphate + Malonyl-CoA (R00742, EC 6.4.1.2). Catalysed by acetyl-CoA carboxylase, biotin carboxylase subunit: NP439_14480, accC (NP439_14670); acetyl-CoA carboxylase carboxyl transferase subunit alpha: accA (NP439_16910); acetyl-CoA carboxylase carboxyl transferase subunit beta: accD (NP439_16915).
2) Malonyl-CoA => Malonyl-[acyl-carrier protein]. Malonyl-CoA + Acyl-carrier protein <=> CoA + Malonyl-[acyl-carrier protein] (R01626, EC 2.3.1.39). Catalysed by [acyl-carrier-protein] S-malonyltransferase: fabD (NP439_16130).
3) From the substrate of step 1: Acetyl-CoA => Acetyl-[acyl-carrier protein]. Reaction R01624.
4) Acetyl-[acyl-carrier protein] + Malonyl-[acyl-carrier protein] => Acetoacetyl-[acp]. Reaction R04355 (NP439_03430, fabF), as in step 1 of reaction sequence 1.
Alternative to steps 3-4: Acetyl-CoA + Malonyl-[acyl-carrier protein] => Acetoacetyl-[acp]. Acetyl-CoA + Malonyl-[acyl-carrier protein] <=> Acetoacetyl-[acp] + CoA + CO2 (R10707, EC 2.3.1.180). Catalysed by 3-oxoacyl-[acyl-carrier-protein] synthase III: NP439_09140, NP439_17370.

[Further reactions]
Hexadecanoic acid => Palmitoyl-CoA. ATP + Hexadecanoic acid + CoA <=> AMP + Palmitoyl-CoA + Diphosphate (R01280, EC 6.2.1.3). Catalysed by long-chain-fatty-acid---CoA ligase: NP439_11870.
Hexadecanoyl-[acp] => 3-Oxostearoyl-[acp]. Hexadecanoyl-[acp] + Malonyl-[acyl-carrier protein] <=> 3-Oxostearoyl-[acp] + Acyl-carrier protein + CO2 (R07762, EC 2.3.1.179). Catalysed by 3-oxoacyl-[acyl-carrier-protein] synthase II: NP439_03430, fabF.
3-Oxostearoyl-[acp] => (3R)-3-Hydroxyoctadecanoyl-[acyl-carrier protein]. 3-Oxostearoyl-[acp] + NADPH + H+ <=> (3R)-3-Hydroxyoctadecanoyl-[acyl-carrier protein] + NADP+ (R07763, EC 1.1.1.100). Catalysed by 3-oxoacyl-[acyl-carrier protein] reductase: NP439_01405, NP439_15655, fabG, NP439_20390, NP439_20785, NP439_20905, NP439_23540, NP439_24095.
(3R)-3-Hydroxyoctadecanoyl-[acyl-carrier protein] => (2E)-Octadecenoyl-[acp]. (3R)-3-Hydroxyoctadecanoyl-[acyl-carrier protein] <=> (2E)-Octadecenoyl-[acp] + H2O (R07764, EC 2.3.1.-, 4.2.1.-). Catalysed by 3-hydroxyacyl-[acyl-carrier-protein] dehydratase: fabZ.
(2E)-Octadecenoyl-[acp] => Octadecanoyl-[acyl-carrier protein]. (2E)-Octadecenoyl-[acp] + NADH + H+ <=> Octadecanoyl-[acyl-carrier protein] + NAD+ (R07765, EC 1.3.1.9). Catalysed by enoyl-[acyl-carrier protein] reductase I: fabI.

The pathway described above: Fatty acid metabolism - Oceanobacillus jeddahense
KEGG pathway ojd01212
Class: Pathway map

[Modules complete in this genome]
beta-Oxidation, acyl-CoA synthesis (M00086)
Fatty acid biosynthesis, elongation (M00083)
